Kiwi (AsaLap/PlantGEMs): Ascorbate and aldarate metabolism
Organism: an organism or community that the file does not name
14 reactions and 46 genes.

1. GME (GDP-D-MANNOSE 3',5'-EPIMERASE), GDP-mannose 3,5-epimerase, NAD binding , catalytic, EC 5.1.3.18, 5.1.3.-
   GDP-mannose <-> GDP-L-galactose  (cytosol)
   Genes: PSS33824 or PSR92775

2. GME (GDP-D-MANNOSE 3',5'-EPIMERASE); GDP-mannose 3,5-epimerase/ NAD binding / catalytic, EC 5.1.3.18, 5.1.3.-
   GDP-L-gulose <-> GDP-L-galactose  (cytosol)
   Genes: PSS33824 or PSR92775

3. VTC2 (VITAMIN C DEFECTIVE 2)  [SP:Q8RWE8_ARATH]
   GDP-L-galactose + Orthophosphate_c -> L-Galactose 1-phosphate + GDP  (cytosol)
   Genes: PSR85311 or PSS06118 or PSR87859

4. VTC4; 3'(2'),5'-bisphosphate nucleotidase/ L-galactose-1-phosphate phosphatase/ inositol or phosphatidylinositol phosphatase, EC 3.1.3.25, 3.1.3.-
   L-Galactose 1-phosphate + H2O_c -> L-Galactose + Orthophosphate_c  (cytosol)
   Genes: PSS04665 or PSR98403

5. L-galactose dehydrogenase (L-GalDH), EC 1.1.1.122
   L-Galactose + NAD+ -> L-Galactono-1,4-lactone + NADH + H+_c  (cytosol)
   Genes: PSS02758

6. monodehydroascorbate reductase, putative (mitochondrial), EC 1.6.5.4
   NAD+ + 2 Ascorbate_c <-> NADH + H+_c + 2 Monodehydroascorbate_c  (cytosol)
   Genes: PSS01382 or PSS15949 or PSR87572 or PSS30380 or PSS01382 or PSS15949 or PSS01382 or PSS15949 or PSR87572 or PSS30380 or PSS01382 or PSS15949 or PSR87572

7. aldehyde dehydrogenase, mitochondrial (ALDH3), EC 1.2.1.3
   D-Glucuronolactone + NAD+ + 2 H2O_c <-> D-Glucarate + NADH + H+_c  (cytosol)
   Genes: PSS20880 or PSR96951 or PSS07801 or PSR89594 or PSR84847 or PSS20880 or PSS15605 or PSS01868 or PSS17519 or PSS19905

8. L-galactono-1,4-lactone dehydrogenase, putative, EC 1.3.2.3
   L-Galactono-1,4-lactone + 2 Ferricytochrome c -> 2 Ferrocytochrome c + Ascorbate_c  (cytosol)
   Genes: PSS01756

9. multi-copper oxidase type I family protein, EC 1.10.3.3
   Oxygen_c + 2 Ascorbate_c -> 2 L-Dehydroascorbate_c + 2 H2O_c  (cytosol)
   Genes: PSR86932 or PSS14489 or PSR90287 or PSR88000 or PSS21786 or PSS21333 or PSS16145 or PSS19833 or PSS21557 or PSS31210 or PSS29545 or PSR99538 or PSS30766 or PSS04695 or PSS11510 or PSR86345 or PSS09651 or PSR88099

10. 2,3-biphosphoglycerate-independent phosphoglycerate mutase family protein / phosphoglyceromutase family protein, EC 4.1.1.-
   (4R,5S)-4,5,6-Trihydroxy-2,3-dioxohexanoate + H2O_c <-> L-Xylonate + CO2_c  (cytosol)
   Genes: PSR87791

11. 2,3-biphosphoglycerate-independent phosphoglycerate mutase family protein / phosphoglyceromutase family protein, EC 4.1.1.-
   (4R,5S)-4,5,6-Trihydroxy-2,3-dioxohexanoate + H2O_c <-> L-Lyxonate + CO2_c  (cytosol)
   Genes: PSR87791

12. ATGLDH (L-GALACTONO-1,4-LACTONE DEHYDOROGENASE); FAD binding / catalytic/ oxidoreductase, EC 1.3.2.3
   Ascorbate_c + 2 Ferricytochrome c -> L-Dehydroascorbate_c + 2 Ferrocytochrome c + 2 H+_c  (cytosol)
   Genes: PSS01756

13. MIOX1 (MYO-INISITOL OXYGENASE), oxidoreductase, EC 1.13.99.1
   myo-Inositol + Oxygen_c -> D-Glucuronate + H2O_c  (cytosol)
   Genes: PSS18033 or PSR96892 or PSS07380 or PSR91764 or PSS20810 or PSS18033 or PSR96892 or PSS07380 or PSR91764 or PSS20810 or PSS18033 or PSS07380 or PSR96892 or PSR91764 or PSS20810 or PSS18033 or PSS07380 or PSR96892 or PSS20810

14. GME (GDP-D-MANNOSE 3',5'-EPIMERASE); GDP-mannose 3,5-epimerase/ NAD binding / catalytic, EC 5.1.3.18, 5.1.3.-
   GDP-mannose <-> GDP-L-gulose  (cytosol)
   Genes: PSS33824 or PSR92775